A KEGG organism pathway
Organism: Helicobacter pylori J99 (Prokaryotes > Bacteria > Campylobacterota > Helicobacter)
Genes are placed on KEGG's reference pathway by orthology. The organism may not use every step.

Reactions:
- Ammonia => L-Glutamine. ATP + L-Glutamate + Ammonia <=> ADP + Orthophosphate + L-Glutamine (R00253, EC 6.3.1.2). Catalysed by glutamine synthetase: glnA (jhp_0461).
- L-Glutamate <=> Ammonia. L-Glutamate + NADP+ + H2O <=> 2-Oxoglutarate + Ammonia + NADPH + H+ (R00248, EC 1.4.1.4). Catalysed by glutamate dehydrogenase (NADP+): gdhA (jhp_1001).
- CO2 => HCO3-. HCO3- + H+ <=> CO2 + H2O (R10092, EC 4.2.1.1). Catalysed by carbonic anhydrase: icfA (jhp_0004); carbonic anhydrase: jhp_1112.
- 2-Nitropropane => Nitrite. Ethylnitronate + Oxygen + Reduced FMN <=> Acetaldehyde + Nitrite + FMN + H2O (R00025, EC 1.13.12.16). Catalysed by nitronate monooxygenase: jhp_0710.
- Formamide => Ammonia + Formate. Formamide + H2O <=> Formate + Ammonia (R00524, EC 3.5.1.49). Catalysed by formamidase: jhp_1159.

Name of this pathway: Nitrogen metabolism - Helicobacter pylori J99
KEGG pathway hpj00910
Class: Metabolism > Energy metabolism

The biological process of the nitrogen cycle is a complex interplay among different microorganisms catalyzing different reactions, where nitrogen is found in various oxidation states ranging from +5 in nitrate to -3 in ammonia. The core nitrogen cycle involves four reduction pathways and two oxidation pathways. Nitrogen fixation is the process of reducing atmospheric molecular nitrogen to ammonia, a biologically useful reduced form incorporated into amino acids and other vital compounds. The ability of fixing atmospheric nitrogen by the nitrogenase enzyme complex is present in restricted prokaryotes (diazotrophs). The other reduction pathways are assimilatory nitrate reduction and dissimilatory nitrate reduction both for conversion to ammonia, and denitrification. Denitrification is a respiration in which nitrate or nitrite is reduced as a terminal electron acceptor under low oxygen or anoxic conditions, producing gaseous nitrogen compounds (N2, NO and N2O) to the atmosphere. The two oxidation pathways are nitrification and anaerobic ammonium oxidation (anammox). Nitrification is the oxidation of ammonia (NH3) with oxygen into nitrite followed by the oxidation of nitrite into nitrate. The first step is performed by ammonia-oxidizing microorganisms (e.g., Nitrosomonas and Nitrosococcus) and the second step by nitrite-oxidizing microorganisms (e.g., Nitrobacter). Anammox is a biochemical process of oxidizing ammonium (NH4+) into dinitrogen gas (N2) using nitrite as an electron acceptor. It occurs in the anammoxosome, a membrane bound compartment inside the cytoplasm, of anammox bacteria (e.g., Planctomycetes).
